One subsystem of 2025-01-21-gap-filled-all-sequential (C-CoMP-STC/GEM-mit1002), a genome-scale metabolic model of an organism or community that the file does not name: 7 reactions and 9 genes.
The model file names no subsystems; reactions are grouped by the subsystem or pathway that their identifiers have in BiGG, VMH, KEGG or MetaCyc, so a group may be only a fragment of its pathway.

reaction | equation | compartment | EC | gene rule | PMID
nickel transport via ABC system | H2O [cytosol] + ATP [cytosol] + Ni2+ [extracellular space] => ADP [cytosol] + Phosphate [cytosol] + H+ [cytosol] + Ni2+ [cytosol] | several | 3.6.3.24 | 2836_gene and 2834_gene | -
phosphate-transporting ATPase | H2O [cytosol] + ATP [cytosol] + Phosphate [extracellular space] => ADP [cytosol] + 2 Phosphate [cytosol] + H+ [cytosol] | several | 3.6.3.27, 7.3.2.1 | 732_gene and 852_gene and 854_gene and 853_gene | -
Copper-transporting ATPase | H2O [cytosol] + ATP [cytosol] + Cu2+ [cytosol] => ADP [cytosol] + Phosphate [cytosol] + Cu2+ [extracellular space] + H+ [cytosol] | several | 3.6.3.4, 3.6.3.- | 318_gene and 275_gene and 2054_gene | -
Mercury (Hg+2) ABC transporter (periplasm) | H2O [cytosol] + ATP [cytosol] + Hg2+ [cytosol] => ADP [cytosol] + Phosphate [cytosol] + H+ [cytosol] + Hg2+ [extracellular space] | several | - | 318_gene and 275_gene | -
enterobactin Fe(III) binding (spontaneous) | Enterobactin + fe3 <=> Fe-enterochlin | extracellular space | - | - | -
magnesium transport in/out via permease (no H+) | Mg [extracellular space] => Mg [cytosol] | several | 1.A.35.-.- | - | -
Chloride/proton antiport | H+ [cytosol] + 2 Cl- [extracellular space] => H+ [extracellular space] + 2 Cl- [cytosol] | several | - | - | -

Genes: 2836_gene, 2834_gene, 732_gene, 852_gene, 854_gene, 853_gene, 318_gene, 275_gene, 2054_gene

Subsystem: Inorganic Ion Transport and Metabolism